One subsystem of Faecalibacterium_prausnitzii_A2-165_SEED_model (Waschina/gapseqEval), a genome-scale metabolic model of Faecalibacterium prausnitzii: 8 reactions and 6 genes.
The model file names no subsystems; reactions are grouped by the subsystem or pathway that their identifiers have in BiGG, VMH, KEGG or MetaCyc, so a group may be only a fragment of its pathway.

reaction | equation | compartment | EC | gene rule | PMID
sn-Glycero-3-phosphocholine glycerophosphohydrolase | H2O + Glycerophosphocholine -> H+ + Glycerol-3-phosphate + Choline | cytosol_0 | 3.1.4.2, 3.1.4.46 | fig|411483.3.peg.361 or fig|411483.3.peg.863 | -
sn-Glycerol-3-phosphate:NADP+ 2-oxidoreductase | NADP + Glycerol-3-phosphate <-> NADPH + H+ + Glycerone-phosphate | cytosol_0 | 1.1.1.94 | fig|411483.3.peg.801 or fig|411483.3.peg.801 | -
sn-Glycerol-3-phosphate:NAD+ 2-oxidoreductase | NAD + Glycerol-3-phosphate <-> NADH + H+ + Glycerone-phosphate | cytosol_0 | 1.1.1.8, 1.1.1.94 | fig|411483.3.peg.801 or fig|411483.3.peg.801 | -
Acyl-CoA:glycerone-phosphate O-acyltransferase | Glycerone-phosphate + Acyl-CoA <-> CoA + Acylglycerone phosphate | cytosol_0 | 2.3.1.42 | fig|411483.3.peg.2409 | -
sn-Glycero-3-phosphoethanolamine glycerophosphohydrolase | H2O + Glycerophosphoethanolamine <-> H+ + Glycerol-3-phosphate + Aminoethanol | cytosol_0 | 3.1.4.2, 3.1.4.46 | fig|411483.3.peg.361 or fig|411483.3.peg.863 | -
CTP:sn-glycerol-3-phosphate cytidylyltransferase | Glycerol-3-phosphate + CTP -> PPi + CDPglycerol | cytosol_0 | 2.7.7.39 | unknown gene | -
ethanolamine ammonia lyase acetaldehyde forming | Aminoethanol <-> NH3 + Acetaldehyde | cytosol_0 | 4.3.1.7 | fig|411483.3.peg.1375 | -
CTP:ethanolamine-phosphate cytidylyltransferase | CTP + Phosphoethanolamine <-> PPi + CDPethanolamine | cytosol_0 | 2.7.7.14 | fig|411483.3.peg.1108 | -

Subsystem: Glycerophospholipid metabolism